Metabolic pathways - Ochotona princeps (American pika) (part 5 of 14)
KEGG pathway opi01100
Organism: Ochotona princeps (American pika) (Eukaryotes > Animals > Mammals > Lagomorpha)
The steps and any description are KEGG's general ones. This genome's genes are matched to them by orthology.

Fatty acid biosynthesis, initiation (module M00082, complete in this genome):
(3) From the substrate of step 1: Acetyl-CoA <=> Acetyl-[acyl-carrier protein]. Acetyl-CoA + Acyl-carrier protein <=> CoA + Acetyl-[acyl-carrier protein] (R01624, EC 2.3.1.85). Catalysed by fatty acid synthase, animal type: FASN.
(4) Acetyl-[acyl-carrier protein] + Malonyl-[acyl-carrier protein] <=> Acetoacetyl-[acp]. Reaction R04355 (FASN, OXSM), as in step 1 of module M00083.

Triacylglycerol biosynthesis (module M00089, complete in this genome):
(1) sn-Glycerol 3-phosphate <=> 1-Acyl-sn-glycerol 3-phosphate. sn-Glycerol 3-phosphate + Acyl-CoA <=> 1-Acyl-sn-glycerol 3-phosphate + CoA (R00851, EC 2.3.1.15). Catalysed by glycerol-3-phosphate O-acyltransferase 1/2: GPAM (101526869), GPAT2 (101532395); glycerol-3-phosphate O-acyltransferase 3/4: GPAT4 (101517923).
(2) 1-Acyl-sn-glycerol 3-phosphate <=> Phosphatidate. Phosphatidate + CoA <=> 1-Acyl-sn-glycerol 3-phosphate + Acyl-CoA (R02241, EC 2.3.1.51). Catalysed by lysophosphatidate acyltransferase: AGPAT1 (101516235), AGPAT2 (101530584); lysocardiolipin and lysophospholipid acyltransferase: LCLAT1 (101524548); lysophospholipid acyltransferase 1/2: MBOAT2 (101531574), MBOAT1 (101536357); lysophosphatidic acid acyltransferase / lysophosphatidylinositol acyltransferase: AGPAT4 (101518173), AGPAT3 (101535563); lysophosphatidiate acyltransferase: AGPAT5 (101520762), 101522095.
(3) Phosphatidate <=> 1,2-Diacyl-sn-glycerol. Phosphatidate + H2O <=> 1,2-Diacyl-sn-glycerol + Orthophosphate (R02239, EC 3.1.3.4). Catalysed by phospholipid phosphatase: PLPP2 (101522587), PLPP1 (101527889), PLPP3 (101528957); phosphatidate phosphatase LPIN: LPIN3 (101516111), LPIN2 (101519989), LPIN1 (101535195).
(4) 1,2-Diacyl-sn-glycerol <=> Triacylglycerol. Triacylglycerol + CoA <=> 1,2-Diacyl-sn-glycerol + Acyl-CoA (R02251, EC 2.3.1.20). Catalysed by diacylglycerol O-acyltransferase 1: DGAT1 (101525494); diacylglycerol O-acyltransferase 2: DGAT2 (101531109); 2-acylglycerol O-acyltransferase 3: 101519987, 101524852, 101526296, 101528061, 101528320, 101528561, 101529047, 101529538, 101529782, 101533335.

UDP-GlcNAc biosynthesis, eukaryotes, Fru-6P => UDP-GlcNAc (module M00892, complete in this genome):
(1) D-Fructose 6-phosphate <=> D-Glucosamine 6-phosphate. L-Glutamine + D-Fructose 6-phosphate <=> L-Glutamate + D-Glucosamine 6-phosphate (R00768, EC 2.6.1.16). Catalysed by glutamine---fructose-6-phosphate transaminase (isomerizing): GFPT2 (101524601), GFPT1 (101534777).
(2) D-Glucosamine 6-phosphate <=> N-Acetyl-D-glucosamine 6-phosphate. Acetyl-CoA + D-Glucosamine 6-phosphate <=> CoA + N-Acetyl-D-glucosamine 6-phosphate (R02058, EC 2.3.1.4). Catalysed by glucosamine-phosphate N-acetyltransferase: 101525759, GNPNAT1 (101530691).
(3) N-Acetyl-D-glucosamine 6-phosphate <=> N-Acetyl-alpha-D-glucosamine 1-phosphate (R08193, EC 5.4.2.3). Catalysed by phosphoacetylglucosamine mutase: PGM3 (101524384).
(4) N-Acetyl-alpha-D-glucosamine 1-phosphate <=> UDP-N-acetyl-alpha-D-glucosamine. UTP + N-Acetyl-alpha-D-glucosamine 1-phosphate <=> Diphosphate + UDP-N-acetyl-alpha-D-glucosamine (R00416, EC 2.7.7.23). Catalysed by UDP-N-acetylglucosamine/UDP-N-acetylgalactosamine diphosphorylase: UAP1 (101519941), UAP1L1 (101527836).

Proline metabolism (module M00972, complete in this genome):
(1) L-Ornithine <=> L-Glutamate 5-semialdehyde. L-Ornithine + 2-Oxoglutarate <=> L-Glutamate 5-semialdehyde + L-Glutamate (R00667, EC 2.6.1.13). Catalysed by ornithine--oxo-acid transaminase: OAT (101528379).
(2) L-Glutamate 5-semialdehyde <=> (S)-1-Pyrroline-5-carboxylate. L-Glutamate 5-semialdehyde <=> (S)-1-Pyrroline-5-carboxylate + H2O (R03314). Non-enzymatic.
(3) (S)-1-Pyrroline-5-carboxylate <=> L-Proline. L-Proline + NAD+ <=> (S)-1-Pyrroline-5-carboxylate + NADH + H+ (R01248, EC 1.5.1.2). Catalysed by pyrroline-5-carboxylate reductase: PYCR2 (101529752), PYCR3 (101530592). Alternatively: L-Proline + NADP+ <=> (S)-1-Pyrroline-5-carboxylate + NADPH + H+ (R01251, EC 1.5.1.2). Catalysed by pyrroline-5-carboxylate reductase: PYCR2, PYCR3.
(4) L-Proline <=> (S)-1-Pyrroline-5-carboxylate. L-Proline + Quinone <=> (S)-1-Pyrroline-5-carboxylate + Hydroquinone (R01253, EC 1.5.5.2). Catalysed by proline dehydrogenase: PRODH (101522739).

GPI-anchor remodeling (module M00983, complete in this genome):
(1) C22970 <=> C22971. C22970 + H2O <=> C22971 + Hexadecanoic acid (R13398, EC 3.-.-.-). Catalysed by GPI inositol-deacylase: PGAP1 (101524286).
(2) C22971 <=> C22963. C22971 + H2O <=> C22963 + Ethanolamine phosphate (R13399, EC 3.1.-.-). Catalysed by ethanolamine phosphate phosphodiesterase: MPPE1 (101534780).
(3) C22963 <=> C22964. C22963 + H2O <=> C22964 + Unsaturated fatty acid (R13394, EC 3.1.1.-). Catalysed by post-GPI attachment to proteins factor 3: PGAP3 (101527157).
(4) C22964 <=> C22965. C22964 + Stearoyl-CoA <=> C22965 + CoA (R13396, EC 2.3.1.-). Catalysed by post-GPI attachment to proteins factor 2: PGAP2 (101523209).

Serine biosynthesis, glycerate-3P => serine (module M00020, complete in this genome):
(1) 3-Phospho-D-glycerate <=> 3-Phosphonooxypyruvate. 3-Phospho-D-glycerate + NAD+ <=> 3-Phosphonooxypyruvate + NADH + H+ (R01513, EC 1.1.1.95). Catalysed by D-3-phosphoglycerate dehydrogenase / 2-oxoglutarate reductase: PHGDH (101521861).
(2) 3-Phosphonooxypyruvate <=> O-Phospho-L-serine. O-Phospho-L-serine + 2-Oxoglutarate <=> 3-Phosphonooxypyruvate + L-Glutamate (R04173, EC 2.6.1.52). Catalysed by phosphoserine aminotransferase: PSAT1 (101517258).
(3) O-Phospho-L-serine <=> L-Serine. O-Phospho-L-serine + H2O <=> L-Serine + Orthophosphate (R00582, EC 3.1.3.3). Catalysed by phosphoserine phosphatase: PSPH (101520794).

GABA (gamma-Aminobutyrate) shunt (module M00027, complete in this genome):
(1) L-Glutamate <=> 4-Aminobutanoate. L-Glutamate <=> 4-Aminobutanoate + CO2 (R00261, EC 4.1.1.15). Catalysed by glutamate decarboxylase: GAD2 (101516669), GAD1 (101533455).
(2) 4-Aminobutanoate <=> Succinate semialdehyde. 4-Aminobutanoate + 2-Oxoglutarate <=> Succinate semialdehyde + L-Glutamate (R01648, EC 2.6.1.19). Catalysed by 4-aminobutyrate aminotransferase / (S)-3-amino-2-methylpropionate transaminase: ABAT (101526078).
(3) Succinate semialdehyde <=> Succinate. Succinate semialdehyde + NAD+ + H2O <=> Succinate + NADH + H+ (R00713, EC 1.2.1.24). Catalysed by succinate-semialdehyde dehydrogenase: ALDH5A1 (101522893).

Inositol phosphate metabolism, Ins(1,3,4)P3 => phytate (module M00132, complete in this genome):
(1) 1D-myo-Inositol 1,3,4-trisphosphate <=> 1D-myo-Inositol 1,3,4,6-tetrakisphosphate. ATP + 1D-myo-Inositol 1,3,4-trisphosphate <=> ADP + 1D-myo-Inositol 1,3,4,6-tetrakisphosphate (R03429, EC 2.7.1.159). Catalysed by inositol-1,3,4-trisphosphate 5/6-kinase / inositol-tetrakisphosphate 1-kinase: ITPK1 (101533405).
(2) 1D-myo-Inositol 1,3,4,6-tetrakisphosphate <=> 1D-myo-Inositol 1,3,4,5,6-pentakisphosphate. ATP + 1D-myo-Inositol 1,3,4,6-tetrakisphosphate <=> ADP + 1D-myo-Inositol 1,3,4,5,6-pentakisphosphate (R03478, EC 2.7.1.140). Catalysed by inositol-polyphosphate multikinase: IPMK (101527456).
(3) 1D-myo-Inositol 1,3,4,5,6-pentakisphosphate <=> Phytic acid. Phytic acid + ADP <=> 1D-myo-Inositol 1,3,4,5,6-pentakisphosphate + ATP (R05202, EC 2.7.1.158). Catalysed by inositol-pentakisphosphate 2-kinase: IPPK (101535005).

Glycosaminoglycan biosynthesis, chondroitin sulfate backbone (module M00058, complete in this genome):
(1) (Gal)2 (GlcA)1 (Xyl)1 (Ser)1 <=> (Gal)2 (GalNAc)1 (GlcA)1 (Xyl)1 (Ser)1. UDP-N-acetyl-D-galactosamine + G00157 <=> UDP + G00158 (R05929, EC 2.4.1.174). Catalysed by chondroitin sulfate N-acetylgalactosaminyltransferase 1/2: CSGALNACT1 (101526745), CSGALNACT2 (101533692).
(2) (Gal)2 (GalNAc)1 (GlcA)1 (Xyl)1 (Ser)1 <=> (Gal)2 (GalNAc)1 (GlcA)2 (Xyl)1 (Ser)1. UDP-D-glucuronate + G00158 <=> UDP + G00159 (R05931, EC 2.4.1.226). Catalysed by chondroitin polymerizing factor: CHPF (101532977); chondroitin polymerizing factor 2: CHPF2 (101516454); chondroitin sulfate synthase: CHSY1 (101519797), CHSY3 (101535110).
(3) (Gal)2 (GalNAc)1 (GlcA)2 (Xyl)1 (Ser)1 <=> (Gal)2 (GalNAc)2 (GlcA)2 (Xyl)1 (Ser)1. UDP-N-acetyl-D-galactosamine + G00159 <=> UDP + G00160 (R05932, EC 2.4.1.175). Catalysed by chondroitin polymerizing factor: CHPF; chondroitin sulfate synthase: CHSY1, CHSY3.

Glycosaminoglycan biosynthesis, heparan sulfate backbone (module M00059, complete in this genome):
(1) (Gal)2 (GlcA)1 (Xyl)1 (Ser)1 <=> (Gal)2 (GlcA)1 (GlcNAc)1 (Xyl)1 (Ser)1. UDP-N-acetyl-D-glucosamine + G00157 <=> UDP + G00162 (R05930, EC 2.4.1.223). Catalysed by alpha-1,4-N-acetylglucosaminyltransferase EXTL2: EXTL2 (101533966); alpha-1,4-N-acetylglucosaminyltransferase EXTL3: EXTL3 (101536233).
(2) (Gal)2 (GlcA)1 (GlcNAc)1 (Xyl)1 (Ser)1 <=> (Gal)2 (GlcA)2 (GlcNAc)1 (Xyl)1 (Ser)1. UDP-D-glucuronate + G00162 <=> UDP + G00163 (R05935, EC 2.4.1.225). Catalysed by glucuronyl/N-acetylglucosaminyl transferase EXT1: EXT1 (101535829); glucuronyl/N-acetylglucosaminyl transferase EXT2: EXT2 (101536088).
(3) (Gal)2 (GlcA)2 (GlcNAc)1 (Xyl)1 (Ser)1 <=> (Gal)2 (GlcA)2 (GlcNAc)2 (Xyl)1 (Ser)1. UDP-N-acetyl-D-glucosamine + G00163 <=> UDP + G00164 (R05936, EC 2.4.1.224). Catalysed by alpha-1,4-N-acetylglucosaminyltransferase EXTL1: EXTL1 (101533034); alpha-1,4-N-acetylglucosaminyltransferase EXTL3: EXTL3.

Creatine pathway (module M00047, complete in this genome):
(1) L-Arginine <=> Guanidinoacetate. L-Arginine + Glycine <=> L-Ornithine + Guanidinoacetate (R00565, EC 2.1.4.1). Catalysed by glycine amidinotransferase: GATM (101526126).
(2) Guanidinoacetate <=> Creatine. S-Adenosyl-L-methionine + Guanidinoacetate <=> S-Adenosyl-L-homocysteine + Creatine (R01883, EC 2.1.1.2). Catalysed by guanidinoacetate N-methyltransferase: GAMT (101532561).
(3) Creatine <=> Phosphocreatine. ATP + Creatine <=> ADP + Phosphocreatine (R01881, EC 2.7.3.2). Catalysed by creatine kinase: CKMT2 (101517242), CKB (101521950), CKMT1A (101530076); creatine kinase M-type: CKM (101521521).
(4) Phosphocreatine <=> Creatinine. Phosphocreatine <=> Creatinine + Orthophosphate (R07420). Non-enzymatic.

Conjugated bile acid biosynthesis, cholate => taurocholate/glycocholate (module M00106, complete in this genome):
(1) Cholic acid <=> Choloyl-CoA. ATP + Cholic acid + CoA <=> AMP + Diphosphate + Choloyl-CoA (R02794, EC 6.2.1.7). Catalysed by solute carrier family 27 (fatty acid transporter), member 5: SLC27A5 (101527096).
(2) Choloyl-CoA <=> Taurocholate. Choloyl-CoA + Taurine <=> CoA + Taurocholate (R03720, EC 2.3.1.65). Catalysed by bile acid-CoA:amino acid N-acyltransferase: BAAT (101519913).
(3) From the product of step 1: Choloyl-CoA <=> Glycocholate. Choloyl-CoA + Glycine <=> CoA + Glycocholate (R03718, EC 2.3.1.65). Catalysed by bile acid-CoA:amino acid N-acyltransferase: BAAT.

Proline biosynthesis, glutamate => proline (module M00015, complete in this genome):
(1) L-Glutamate <=> L-Glutamyl 5-phosphate. ATP + L-Glutamate <=> ADP + L-Glutamyl 5-phosphate (R00239, EC 2.7.2.11). Catalysed by delta-1-pyrroline-5-carboxylate synthetase: ALDH18A1 (101519178).
(2) L-Glutamyl 5-phosphate <=> L-Glutamate 5-semialdehyde. L-Glutamate 5-semialdehyde + Orthophosphate + NADP+ <=> L-Glutamyl 5-phosphate + NADPH + H+ (R03313, EC 1.2.1.41). Catalysed by delta-1-pyrroline-5-carboxylate synthetase: ALDH18A1.
(3) L-Glutamate 5-semialdehyde <=> (S)-1-Pyrroline-5-carboxylate. L-Glutamate 5-semialdehyde <=> (S)-1-Pyrroline-5-carboxylate + H2O (R03314). Non-enzymatic.
(4) (S)-1-Pyrroline-5-carboxylate <=> L-Proline. Reaction R01251 (PYCR2, PYCR3), as in step 3 of module M00972.

Acylglycerol degradation (module M00098, complete in this genome):
(1) Triacylglycerol <=> 1,2-Diacyl-sn-glycerol. Triacylglycerol + H2O <=> 1,2-Diacyl-sn-glycerol + Fatty acid (R02250, EC 3.1.1.3). Catalysed by bile salt-stimulated lipase: CEL (101520203); patatin-like phospholipase domain-containing protein 3: PNPLA3 (101530626); pancreatic triacylglycerol lipase: 101516567, 101516810; pancreatic lipase-related protein 2: 101516331; gastric triacylglycerol lipase: LIPF (101524082); patatin-like phospholipase domain-containing protein 2: PNPLA2 (101521600); hepatic triacylglycerol lipase: LIPC (101527942); endothelial lipase: LIPG (101528533).
(2) 1,2-Diacyl-sn-glycerol <=> 1-Acylglycerol. 1,2-Diacyl-sn-glycerol + H2O <=> 1-Acylglycerol + Fatty acid (R02687, EC 3.1.1.3). Catalysed by bile salt-stimulated lipase: CEL; patatin-like phospholipase domain-containing protein 3: PNPLA3; pancreatic triacylglycerol lipase: 101516567, 101516810; pancreatic lipase-related protein 2: 101516331; gastric triacylglycerol lipase: LIPF; patatin-like phospholipase domain-containing protein 2: PNPLA2; hepatic triacylglycerol lipase: LIPC; endothelial lipase: LIPG.
(3) 1-Acylglycerol <=> Glycerol. 1-Acylglycerol + H2O <=> Glycerol + Fatty acid (R01351, EC 3.1.1.23). Catalysed by acylglycerol lipase: MGLL (101520808); abhydrolase domain-containing protein 16A: ABHD16A (101523005).

Betaine biosynthesis, choline => betaine (module M00555, complete in this genome):
(1) Choline <=> Betaine aldehyde. Choline + Acceptor <=> Betaine aldehyde + Reduced acceptor (R01025, EC 1.1.99.1). Catalysed by choline dehydrogenase: CHDH (101524306).
(2) Betaine aldehyde <=> Betaine. Betaine aldehyde + NAD+ + H2O <=> Betaine + NADH + 2 H+ (R02565, EC 1.2.1.8). Catalysed by aldehyde dehydrogenase family 7 member A1: ALDH7A1. Alternatively: Betaine aldehyde + NADP+ + H2O <=> Betaine + NADPH + 2 H+ (R02566, EC 1.2.1.8). Catalysed by aldehyde dehydrogenase family 7 member A1: ALDH7A1.

Glycosphingolipid biosynthesis, ganglio series, LacCer => GT3 (module M00069, complete in this genome):
(1) Lactosylceramide <=> GM3. CMP-N-acetylneuraminate + Lactosylceramide <=> CMP + GM3 (R05937, EC 2.4.3.9). Catalysed by lactosylceramide alpha-2,3-sialyltransferase (sialyltransferase 9): ST3GAL5 (101524576).
(2) GM3 <=> GD3. CMP-N-acetylneuraminate + GM3 <=> CMP + GD3 (R05940, EC 2.4.3.8). Catalysed by alpha-N-acetylneuraminate alpha-2,8-sialyltransferase (sialyltransferase 8A): ST8SIA1 (101532071).
(3) GD3 <=> GT3. CMP-N-acetylneuraminate + GD3 <=> CMP + GT3 (R05947, EC 2.4.3.8). Catalysed by alpha-N-acetyl-neuraminate alpha-2,8-sialyltransferase (sialyltransferase 8E): ST8SIA5 (101531716); alpha-N-acetylneuraminate alpha-2,8-sialyltransferase (sialyltransferase 8A): ST8SIA1.

Phosphatidylcholine (PC) biosynthesis, choline => PC (module M00090, complete in this genome):
(1) Choline <=> Choline phosphate. ATP + Choline <=> ADP + Choline phosphate (R01021, EC 2.7.1.32). Catalysed by choline/ethanolamine kinase: CHKA (101516547), CHKB (101526005).
(2) Choline phosphate <=> CDP-choline. CTP + Choline phosphate <=> Diphosphate + CDP-choline (R01890, EC 2.7.7.15). Catalysed by choline-phosphate cytidylyltransferase: PCYT1B (101516432), PCYT1A (101522846).
(3) CDP-choline <=> Phosphatidylcholine. CDP-choline + 1,2-Diacyl-sn-glycerol <=> CMP + Phosphatidylcholine (R01321, EC 2.7.8.2). Catalysed by diacylglycerol cholinephosphotransferase: CHPT1 (101528070); choline/ethanolamine phosphotransferase: CEPT1 (101518049).

Phosphatidylcholine (PC) biosynthesis, PE => PC (module M00091, complete in this genome):
(1) Phosphatidylethanolamine <=> Phosphatidyl-N-methylethanolamine. S-Adenosyl-L-methionine + Phosphatidylethanolamine <=> S-Adenosyl-L-homocysteine + Phosphatidyl-N-methylethanolamine (R02056, EC 2.1.1.17). Catalysed by phosphatidylethanolamine/phosphatidyl-N-methylethanolamine N-methyltransferase: PEMT (101518270).
(2) Phosphatidyl-N-methylethanolamine <=> Phosphatidyl-N-dimethylethanolamine. S-Adenosyl-L-methionine + Phosphatidyl-N-methylethanolamine <=> S-Adenosyl-L-homocysteine + Phosphatidyl-N-dimethylethanolamine (R03424, EC 2.1.1.71). Catalysed by phosphatidylethanolamine/phosphatidyl-N-methylethanolamine N-methyltransferase: PEMT.
(3) Phosphatidyl-N-dimethylethanolamine <=> Phosphatidylcholine. S-Adenosyl-L-methionine + Phosphatidyl-N-dimethylethanolamine <=> S-Adenosyl-L-homocysteine + Phosphatidylcholine (R01320, EC 2.1.1.71). Catalysed by phosphatidylethanolamine/phosphatidyl-N-methylethanolamine N-methyltransferase: PEMT.

Glycogen biosynthesis, glucose-1P => glycogen/starch (module M00854, complete in this genome):
(1) D-Glucose 1-phosphate <=> UDP-glucose. Reaction R00289 (UGP2), as in step 1 of module M00129.
(2) UDP-glucose <=> Amylose. UDP-glucose + Amylose <=> UDP + Amylose (R00292, EC 2.4.1.11). Catalysed by glycogen synthase: GYS2 (101523220), GYS1 (101527848); glycogenin: GYG1 (101534911).
(3) From the substrate of step 1: D-Glucose 1-phosphate <=> ADP-glucose. Reaction R00948. No gene is listed for this step.
(4) ADP-glucose <=> Amylose. Reaction R02421. No gene is listed for this step.
(5) Amylose <=> Starch (R02110, EC 2.4.1.18). Catalysed by 1,4-alpha-glucan branching enzyme: GBE1 (105942561).

Lipoic acid biosynthesis, animals and bacteria, octanoyl-ACP => dihydrolipoyl-H => dihydrolipoyl-E2 (module M00883, complete in this genome):
(1) Octanoyl-[acp] <=> [Glycine cleavage system H]-N6-octanoyl-L-lysine. Octanoyl-[acp] + Glycine cleavage system H <=> [Glycine cleavage system H]-N6-octanoyl-L-lysine + Acyl-carrier protein (R12428, EC 2.3.1.181). Catalysed by lipoyl(octanoyl) transferase 2: LIPT2 (101528721).
(2) [Glycine cleavage system H]-N6-octanoyl-L-lysine <=> Dihydrolipoylprotein. [Glycine cleavage system H]-N6-octanoyl-L-lysine + [Fe-S] cluster scaffold protein carrying a [4Fe-4S]2+ cluster + 2 S-Adenosyl-L-methionine + 2 Reduced [2Fe-2S] ferredoxin + 8 H+ <=> Dihydrolipoylprotein + [Fe-S] cluster scaffold protein + 2 Hydrogen sulfide + 4 Fe2+ + 2 L-Methionine + 2 5'-Deoxyadenosine + 2 Oxidized [2Fe-2S] ferredoxin (R12424, EC 2.8.1.8). Catalysed by lipoyl synthase: LIAS (101521683).
(3) Dihydrolipoylprotein <=> Enzyme N6-(dihydrolipoyl)lysine. Dihydrolipoylprotein + Lipoyl-carrier protein E2 <=> Glycine cleavage system H + Enzyme N6-(dihydrolipoyl)lysine (R12432, EC 2.3.1.204). Catalysed by lipoyltransferase 1: LIPT1 (101532722).

Betaine metabolism, animals, betaine => glycine (module M00974, complete in this genome):
(1) Betaine <=> N,N-Dimethylglycine. Betaine + L-Homocysteine <=> N,N-Dimethylglycine + L-Methionine (R02821, EC 2.1.1.5). Catalysed by betaine-homocysteine S-methyltransferase: 101519034.
(2) N,N-Dimethylglycine <=> Sarcosine. N,N-Dimethylglycine + Tetrahydrofolate + Electron-transferring flavoprotein <=> Sarcosine + 5,10-Methylenetetrahydrofolate + Reduced electron-transferring flavoprotein (R01565, EC 1.5.8.4). Catalysed by dimethylglycine dehydrogenase: DMGDH (101524954).
(3) Sarcosine <=> Glycine. Sarcosine + Tetrahydrofolate + Electron-transferring flavoprotein <=> Glycine + 5,10-Methylenetetrahydrofolate + Reduced electron-transferring flavoprotein (R00611, EC 1.5.8.3). Catalysed by sarcosine dehydrogenase: SARDH (101531608).

GDP-Man biosynthesis, Man => GDP-Man (module M01015, complete in this genome):
(1) D-Mannose <=> D-Mannose 6-phosphate. ATP + D-Mannose <=> ADP + D-Mannose 6-phosphate (R01326, EC 2.7.1.1). Catalysed by hexokinase: HK1, HKDC1, HK2, HK3.
(2) D-Mannose 6-phosphate <=> D-Mannose 1-phosphate (R01818, EC 5.4.2.8). Catalysed by phosphomannomutase: PMM1 (101516672), PMM2 (101526811).
(3) D-Mannose 1-phosphate <=> GDP-mannose. GTP + D-Mannose 1-phosphate <=> Diphosphate + GDP-mannose (R00885, EC 2.7.7.13). Catalysed by mannose-1-phosphate guanylyltransferase: GMPPB (101527628), GMPPA (101533453).

GABA biosynthesis, eukaryotes, putrescine => GABA (module M00135, complete in this genome):
(1) Putrescine <=> N-Acetylputrescine. Reaction R01156. No gene is listed for this step.
(2) N-Acetylputrescine <=> N4-Acetylaminobutanal. N-Acetylputrescine + H2O + Oxygen <=> N4-Acetylaminobutanal + Ammonia + Hydrogen peroxide (R04025, EC 1.4.3.4). Catalysed by monoamine oxidase: MAOA (101517490), MAOB (101517738).
(3) N4-Acetylaminobutanal <=> 4-Acetamidobutanoate. N4-Acetylaminobutanal + NAD+ + H2O <=> 4-Acetamidobutanoate + NADH + H+ (R05050, EC 1.2.1.3). Catalysed by aldehyde dehydrogenase (NAD+): ALDH1B1 (101523911), ALDH3A2 (101525967), ALDH2 (101531692); aldehyde dehydrogenase family 9 member A1: ALDH9A1 (101524250); aldehyde dehydrogenase family 7 member A1: ALDH7A1.
(4) 4-Acetamidobutanoate <=> 4-Aminobutanoate. Reaction R01987. No gene is listed for this step.

Lactosylceramide biosynthesis (module M00066, complete in this genome):
(1) N-Acylsphingosine <=> Glucosylceramide. UDP-glucose + N-Acylsphingosine <=> UDP + Glucosylceramide (R01497, EC 2.4.1.80). Catalysed by ceramide glucosyltransferase: UGCG (101531076).
(2) Glucosylceramide <=> Lactosylceramide. Glucosylceramide + UDP-alpha-D-galactose <=> Lactosylceramide + UDP (R03354, EC 2.4.1.274). Catalysed by beta-1,4-galactosyltransferase 6: B4GALT6 (101526710); beta-1,4-galactosyltransferase 5: B4GALT5 (101524874).

Glutathione biosynthesis, glutamate => glutathione (module M00118, complete in this genome):
(1) L-Glutamate <=> gamma-L-Glutamyl-L-cysteine. ATP + L-Glutamate + L-Cysteine <=> ADP + Orthophosphate + gamma-L-Glutamyl-L-cysteine (R00894, EC 6.3.2.2). Catalysed by glutamate---cysteine ligase catalytic subunit: GCLC (101530753); glutamate---cysteine ligase regulatory subunit: GCLM (101521136).
(2) gamma-L-Glutamyl-L-cysteine <=> Glutathione. ATP + gamma-L-Glutamyl-L-cysteine + Glycine <=> ADP + Orthophosphate + Glutathione (R00497, EC 6.3.2.3). Catalysed by glutathione synthase: GSS (101528149).

Cholecalciferol biosynthesis (module M00103, complete in this genome):
(1) 7-Dehydrocholesterol <=> Vitamin D3. 7-Dehydrocholesterol + hn <=> Vitamin D3 (R03311). Non-enzymatic.
(2) Vitamin D3 <=> Calcidiol. Calcidiol + [Oxidized NADPH---hemoprotein reductase] + H2O <=> Vitamin D3 + [Reduced NADPH---hemoprotein reductase] + Oxygen (R03611, EC 1.14.14.24). Catalysed by vitamin D 25-hydroxylase: 101521015.
(3) Calcidiol <=> Calcitriol. Calcidiol + 2 Reduced adrenal ferredoxin + 2 H+ + Oxygen <=> Calcitriol + Oxidized adrenal ferredoxin + H2O (R03610, EC 1.14.15.18). Catalysed by calcidiol 1-monooxygenase (25-hydroxyvitamin D3 1alpha-hydroxylase): 101530921.

Sphingosine degradation (module M00100, complete in this genome):
(1) Sphingosine <=> Sphingosine 1-phosphate. Sphingosine + ATP <=> Sphingosine 1-phosphate + ADP (R01926, EC 2.7.1.91). Catalysed by sphingosine kinase: SPHK1 (101522075), SPHK2 (101529238).
(2) Sphingosine 1-phosphate <=> Ethanolamine phosphate. Sphingosine 1-phosphate <=> Ethanolamine phosphate + Hexadecenal (R06516, EC 4.1.2.27). Catalysed by sphinganine-1-phosphate aldolase: SGPL1 (101517640).

Glycosphingolipid biosynthesis, globo-series, LacCer => Gb4Cer (module M00068, complete in this genome):
(1) Lactosylceramide <=> Globotriaosylceramide. UDP-D-galactose + Lactosylceramide <=> UDP + Globotriaosylceramide (R05960, EC 2.4.1.228). Catalysed by lactosylceramide 4-alpha-galactosyltransferase: A4GALT (101533509).
(2) Globotriaosylceramide <=> Globoside. UDP-N-acetyl-D-galactosamine + Globotriaosylceramide <=> UDP + Globoside (R05962, EC 2.4.1.79). Catalysed by galactosylgalactosylglucosylceramide beta-D-acetylgalactosaminyltransferase: B3GALNT1 (101535578).

Glycosphingolipid biosynthesis, lacto-series, LacCer => Lc4Cer (module M00070, complete in this genome):
(1) Lactosylceramide <=> Lc3Cer. UDP-N-acetyl-D-glucosamine + Lactosylceramide <=> UDP + Lc3Cer (R05971, EC 2.4.1.206). Catalysed by beta-1,3-N-acetylglucosaminyltransferase 5: B3GNT5 (101531304).
(2) Lc3Cer <=> Lc4Cer. UDP-D-galactose + Lc3Cer <=> UDP + Lc4Cer (R06006, EC 2.4.1.86). Catalysed by beta-1,3-galactosyltransferase 5: B3GALT5 (101521341); beta-1,3-galactosyltransferase 1: B3GALT1 (101516471); beta-1,3-galactosyltransferase 2: B3GALT2 (101533467).

Glycogen degradation, glycogen => glucose-6P (module M00855, complete in this genome):
(1) Starch <=> D-Glucose 1-phosphate. Starch + Orthophosphate <=> Amylose + D-Glucose 1-phosphate (R02111, EC 2.4.1.1). Catalysed by glycogen phosphorylase: PYGB (101517184), PYGM (101517519), PYGL (101526965); glycogen debranching enzyme: AGL (101536321).
(2) D-Glucose 1-phosphate <=> D-Glucose 6-phosphate (R08639, EC 5.4.2.2). Catalysed by phosphoglucomutase: PGM1 (101534632).

GDP-L-Fuc biosynthesis, GDP-Man => GDP-L-Fuc (module M01016, complete in this genome):
(1) GDP-mannose <=> GDP-4-dehydro-6-deoxy-D-mannose. GDP-mannose <=> GDP-4-dehydro-6-deoxy-D-mannose + H2O (R00888, EC 4.2.1.47). Catalysed by GDPmannose 4,6-dehydratase: GMDS (101519642).
(2) GDP-4-dehydro-6-deoxy-D-mannose <=> GDP-L-fucose. GDP-L-fucose + NADP+ <=> GDP-4-dehydro-6-deoxy-D-mannose + NADPH + H+ (R05692, EC 1.1.1.271). Catalysed by GDP-L-fucose synthase: GFUS (101530833).

GDP-L-Fuc biosynthesis, L-Fuc => GDP-L-Fuc (module M01001, complete in this genome):
(1) L-Fucose <=> L-Fucose 1-phosphate. ATP + L-Fucose <=> ADP + L-Fucose 1-phosphate (R03161, EC 2.7.1.52). Catalysed by fucokinase: FCSK (101520333).
(2) L-Fucose 1-phosphate <=> GDP-L-fucose. GTP + L-Fucose 1-phosphate <=> Diphosphate + GDP-L-fucose (R01951, EC 2.7.7.30). Catalysed by fucose-1-phosphate guanylyltransferase: FPGT (101517689).

Bile acid biosynthesis, cholesterol => cholate/chenodeoxycholate (module M00104, partly present):
(1) Cholesterol <=> 7alpha-Hydroxycholesterol. Cholesterol + Oxygen + [Reduced NADPH---hemoprotein reductase] <=> 7alpha-Hydroxycholesterol + [Oxidized NADPH---hemoprotein reductase] + H2O (R01463, EC 1.14.14.23). Catalysed by cholesterol 7alpha-monooxygenase: 101535440.
(2) 7alpha-Hydroxycholesterol <=> 7alpha-Hydroxycholest-4-en-3-one. 7alpha-Hydroxycholesterol + NAD+ <=> 7alpha-Hydroxycholest-4-en-3-one + NADH + H+ (R04263, EC 1.1.1.181). Catalysed by cholest-5-ene-3beta,7alpha-diol 3beta-dehydrogenase: HSD3B7 (101519930).
(3) 7alpha-Hydroxycholest-4-en-3-one <=> 4-Cholesten-7alpha,12alpha-diol-3-one. 7alpha-Hydroxycholest-4-en-3-one + [Reduced NADPH---hemoprotein reductase] + Oxygen <=> 4-Cholesten-7alpha,12alpha-diol-3-one + [Oxidized NADPH---hemoprotein reductase] + H2O (R04826, EC 1.14.14.139). Catalysed by sterol 12-alpha-hydroxylase: 101531078.
(4) 4-Cholesten-7alpha,12alpha-diol-3-one <=> 7alpha,12alpha-Dihydroxy-5beta-cholestan-3-one. 7alpha,12alpha-Dihydroxy-5beta-cholestan-3-one + NADP+ <=> 4-Cholesten-7alpha,12alpha-diol-3-one + NADPH + H+ (R04823, EC 1.3.1.3). Catalysed by 3-oxo-5-beta-steroid 4-dehydrogenase: 101530477, 101531043.
(5) 7alpha,12alpha-Dihydroxy-5beta-cholestan-3-one <=> 3alpha,7alpha,12alpha-Trihydroxy-5beta-cholestane. Reaction R04824 or R04825. No gene is listed for this step.
(6) 3alpha,7alpha,12alpha-Trihydroxy-5beta-cholestane <=> 3alpha,7alpha,12alpha,26-Tetrahydroxy-5beta-cholestane. 3alpha,7alpha,12alpha-Trihydroxy-5beta-cholestane + Oxygen + 2 H+ + 2 Reduced adrenal ferredoxin <=> 3alpha,7alpha,12alpha,26-Tetrahydroxy-5beta-cholestane + H2O + 2 Oxidized adrenal ferredoxin (R04807, EC 1.14.15.15). Catalysed by cholestanetriol 26-monooxygenase: 101518668.
(7) 3alpha,7alpha,12alpha,26-Tetrahydroxy-5beta-cholestane <=> 3alpha,7alpha,12alpha-Trihydroxy-5beta-cholestan-26-al (R08759, EC 1.14.15.15). Catalysed by cholestanetriol 26-monooxygenase: 101518668.
(8) 3alpha,7alpha,12alpha-Trihydroxy-5beta-cholestan-26-al <=> 3alpha,7alpha,12alpha-Trihydroxy-5beta-cholestanoate. 3alpha,7alpha,12alpha-Trihydroxy-5beta-cholestan-26-al + Oxygen + 2 H+ + 2 Reduced adrenal ferredoxin <=> 3alpha,7alpha,12alpha-Trihydroxy-5beta-cholestanoate + H2O + 2 Oxidized adrenal ferredoxin (R08761, EC 1.14.15.15). Catalysed by cholestanetriol 26-monooxygenase: 101518668.
(9) 3alpha,7alpha,12alpha-Trihydroxy-5beta-cholestanoate <=> (25R)-3alpha,7alpha,12alpha-Trihydroxy-5beta-cholestan-26-oyl-CoA. 3alpha,7alpha,12alpha-Trihydroxy-5beta-cholestanoate + ATP + CoA <=> (25R)-3alpha,7alpha,12alpha-Trihydroxy-5beta-cholestan-26-oyl-CoA + AMP + Diphosphate (R08733, EC 6.2.1.7). Catalysed by solute carrier family 27 (fatty acid transporter), member 5: SLC27A5.
(10) (25R)-3alpha,7alpha,12alpha-Trihydroxy-5beta-cholestan-26-oyl-CoA <=> (25S)-3alpha,7alpha,12alpha-Trihydroxy-5beta-cholestan-26-oyl-CoA (R08734, EC 5.1.99.4). Catalysed by alpha-methylacyl-CoA racemase: AMACR (101529035).
(11) (25S)-3alpha,7alpha,12alpha-Trihydroxy-5beta-cholestan-26-oyl-CoA <=> (24E)-3alpha,7alpha,12alpha-Trihydroxy-5beta-cholest-24-enoyl-CoA. Reaction R08735 (ACOX2), as in step 1 of module M00862.
(12) (24E)-3alpha,7alpha,12alpha-Trihydroxy-5beta-cholest-24-enoyl-CoA <=> (24R,25R)-3alpha,7alpha,12alpha,24-Tetrahydroxy-5beta-cholestanoyl-CoA. Reaction R04813 (HSD17B4), as in step 2 of module M00862.
(13) (24R,25R)-3alpha,7alpha,12alpha,24-Tetrahydroxy-5beta-cholestanoyl-CoA <=> 3alpha,7alpha,12alpha-Trihydroxy-5beta-24-oxocholestanoyl-CoA. Reaction R04812 (HSD17B4), as in step 3 of module M00862.
(14) 3alpha,7alpha,12alpha-Trihydroxy-5beta-24-oxocholestanoyl-CoA <=> Choloyl-CoA. Reaction R03719 (SCP2), as in step 4 of module M00862.
(15) Choloyl-CoA <=> Cholic acid. Choloyl-CoA + H2O <=> Cholic acid + CoA (R07296, EC 3.1.2.27). Catalysed by bile acid-CoA:amino acid N-acyltransferase: BAAT; acyl-CoA thioesterase 8: ACOT8 (101531181).
(16) From the product of step 2: 7alpha-Hydroxycholest-4-en-3-one <=> 7alpha-Hydroxy-5beta-cholestan-3-one. 7alpha-Hydroxy-5beta-cholestan-3-one + NADP+ <=> 7alpha-Hydroxycholest-4-en-3-one + NADPH + H+ (R04817, EC 1.3.1.3). Catalysed by 3-oxo-5-beta-steroid 4-dehydrogenase: 101530477, 101531043.
(17) 7alpha-Hydroxy-5beta-cholestan-3-one <=> 3alpha,7alpha-Dihydroxy-5beta-cholestane. Reaction R04818 or R04819. No gene is listed for this step.
(18) 3alpha,7alpha-Dihydroxy-5beta-cholestane <=> 3alpha,7alpha,26-Trihydroxy-5beta-cholestane. 3alpha,7alpha-Dihydroxy-5beta-cholestane + Oxygen + 2 H+ + 2 Reduced adrenal ferredoxin <=> 3alpha,7alpha,26-Trihydroxy-5beta-cholestane + H2O + 2 Oxidized adrenal ferredoxin (R04806, EC 1.14.15.15). Catalysed by cholestanetriol 26-monooxygenase: 101518668.
(19) 3alpha,7alpha,26-Trihydroxy-5beta-cholestane <=> 3alpha,7alpha-Dihydroxy-5beta-cholestan-26-al (R08758, EC 1.14.15.15). Catalysed by cholestanetriol 26-monooxygenase: 101518668.
(20) 3alpha,7alpha-Dihydroxy-5beta-cholestan-26-al <=> 3alpha,7alpha-Dihydroxy-5beta-cholestanate. 3alpha,7alpha-Dihydroxy-5beta-cholestan-26-al + Oxygen + 2 H+ + 2 Reduced adrenal ferredoxin <=> 3alpha,7alpha-Dihydroxy-5beta-cholestanate + H2O + 2 Oxidized adrenal ferredoxin (R08760, EC 1.14.15.15). Catalysed by cholestanetriol 26-monooxygenase: 101518668.
(21) 3alpha,7alpha-Dihydroxy-5beta-cholestanate <=> (25R)-3alpha,7alpha-Dihydroxy-5beta-cholestanoyl-CoA. 3alpha,7alpha-Dihydroxy-5beta-cholestanate + ATP + CoA <=> (25R)-3alpha,7alpha-Dihydroxy-5beta-cholestanoyl-CoA + AMP + Diphosphate (R08738, EC 6.2.1.7). Catalysed by solute carrier family 27 (fatty acid transporter), member 5: SLC27A5.
(22) (25R)-3alpha,7alpha-Dihydroxy-5beta-cholestanoyl-CoA <=> (25S)-3alpha,7alpha-Dihydroxy-5beta-cholestanoyl-CoA (R08739, EC 5.1.99.4). Catalysed by alpha-methylacyl-CoA racemase: AMACR.
(23) (25S)-3alpha,7alpha-Dihydroxy-5beta-cholestanoyl-CoA <=> (24E)-3alpha,7alpha-Dihydroxy-5beta-cholest-24-enoyl-CoA. Reaction R08740 (ACOX2), as in step 5 of module M00862.
